CS_bin_1_pep (JianfengLiu1/Biohydrogen_GEMs_iMeta): Murein Biosynthesis
Organism: an organism or community that the file does not name
10 reactions and 6 genes.
The model file names no subsystems; reactions are grouped by the subsystem or pathway that their identifiers have in BiGG, VMH, KEGG or MetaCyc, so a group may be only a fragment of its pathway.

reaction | equation | compartment | EC | gene rule | PMID
N-Acetylneuraminate pyruvate-lyase | N-Acetyl-D-mannosamine + H2O + Phosphoenolpyruvate <=> N-Acetylneuraminate + Phosphate | cytosol | 2.5.1.56 | - | -
Murein D,D-carboxypeptidase (murein5p4p) (periplasm) | H2O + Two linked disacharide pentapeptide and tetrapeptide murein units (uncrosslinked, middle of chain) => D-Alanine + Two linked disacharide tetrapeptide murein units (uncrosslinked, middle of chain) | periplasm | 3.4.16.4 | - | -
Murein D,D-carboxypeptidase (murein5p3p) (periplasm) | H2O + Two linked disacharide pentapeptide and tripeptide murein units (uncrosslinked, middle of chain) => D-Alanine + Two linked disacharide tetrapeptide and tripeptide murein units (uncrosslinked, middle of chain) | periplasm | 3.4.16.4 | - | -
Murein polymerizing transglycosylase | 2 Undecaprenyl-diphospho-N-acetylmuramoyl-(N-acetylglucosamine)-L-ala-D-glu-meso-2,6-diaminopimeloyl-D-ala-D-ala [cytosol] => 2 H+ [cytosol] + Two linked disacharide pentapeptide murein units (uncrosslinked, middle of chain) [periplasm] + 2 Undecaprenyl diphosphate [cytosol] | several | - | CS_bin_1_GM000154 or CS_bin_1_GM000362 or CS_bin_1_GM001450 or CS_bin_1_GM002045 or (CS_bin_1_GM001450 and CS_bin_1_GM002045) or (CS_bin_1_GM002045 and CS_bin_1_GM002159) or (CS_bin_1_GM001450 and CS_bin_1_GM002045 and CS_bin_1_GM002159) | -
Murein crosslinking transpeptidase 1A:(A2pm->D-ala) (periplasm) | Two linked disacharide pentapeptide murein units (uncrosslinked, middle of chain) => D-Alanine + Two disacharide linked murein units, pentapeptide crosslinked tetrapeptide (A2pm->D-ala) (middle of chain) | periplasm | - | CS_bin_1_GM000853 | -
Murein crosslinking transpeptidase 1B:(A2pm->A2pm) (periplasm) | Two linked disacharide pentapeptide murein units (uncrosslinked, middle of chain) => D-Alanyl-D-alanine + Two disacharide linked murein units, pentapeptide corsslinked tripeptide (A2pm->A2pm) (middle of chain) | periplasm | - | CS_bin_1_GM000853 | -
Murein L,D-carboxypeptidase (murein5px3p) (periplasm) | H2O + Two disacharide linked murein units, pentapeptide corsslinked tripeptide (A2pm->A2pm) (middle of chain) => D-Alanyl-D-alanine + Two disacharide linked murein units, tripeptide crosslinked tripeptide (A2pm->A2pm) (middle of chain) | periplasm | 3.4.17.13 | - | -
Murein polymerizing transglycosylase 2 (three linked units) | Two linked disacharide pentapeptide murein units (uncrosslinked, middle of chain) [periplasm] + Undecaprenyl-diphospho-N-acetylmuramoyl-(N-acetylglucosamine)-L-ala-D-glu-meso-2,6-diaminopimeloyl-D-ala-D-ala [cytosol] => H+ [cytosol] + Three linked disacharide pentapeptide murein units (uncrosslinked, middle of chain) [periplasm] + Undecaprenyl diphosphate [cytosol] | several | - | CS_bin_1_GM001450 or CS_bin_1_GM002045 or (CS_bin_1_GM001450 and CS_bin_1_GM002045) or (CS_bin_1_GM002045 and CS_bin_1_GM002159) or (CS_bin_1_GM001450 and CS_bin_1_GM002045 and CS_bin_1_GM002159) | -
Murein crosslinking transpeptidase 1A:(A2pm->D-ala) (periplasm) | Three linked disacharide pentapeptide murein units (uncrosslinked, middle of chain) => 2 D-Alanine + Three disacharide linked murein units (pentapeptide crosslinked tetrapeptide (A2pm->D-ala) tetrapeptide corsslinked tetrapeptide (A2pm->D-ala)) (middle of chain) | periplasm | - | CS_bin_1_GM000853 | -
Murein D,D-carboxypeptidase (murein5px4px4p) (periplasm) | H2O + Three disacharide linked murein units (pentapeptide crosslinked tetrapeptide (A2pm->D-ala) tetrapeptide corsslinked tetrapeptide (A2pm->D-ala)) (middle of chain) => D-Alanine + Three disacharide linked murein units (tetrapeptide crosslinked tetrapeptide (A2pm->D-ala) & tetrapeptide corsslinked tetrapeptide (A2pm->D-ala)) (middle of chain) | periplasm | 3.4.16.4 | - | -